One subsystem of Ruminococcus torques ATCC 27756 (Venkateshwaran-32/microbiome_butyrate_production_research-), a genome-scale metabolic model of [Ruminococcus] torques ATCC 27756: 11 reactions and 5 genes.

reaction | equation | compartment | EC | gene rule | PMID
5aizc decarboxylase | 5-amino-1-(5-phospho-D-ribosyl)imidazole-4-carboxylate + proton → 5-amino-1-(5-phospho-D-ribosyl)imidazole + carbon dioxide | cytoplasm | 4.1.1.21 | 411460.6.peg.1574 | -
R06605 (unclear reaction, KEGG) | 5-Hydroxy-2-oxo-4-ureido-2,5-dihydro-1H-imidazole-5-carboxylate + proton → (R)-Allantoin + carbon dioxide | cytoplasm | - | - | -
2-oxo-4-hydroxy-4-carboxy-5-ureidoimidazoline decarboxylase | 5-Hydroxy-2-oxo-4-ureido-2,5-dihydro-1H-imidazole-5-carboxylate + proton → Allantoin + carbon dioxide | cytoplasm | 4.1.1.97 | - | -
RE3352C | 5-Hydroxyisourate + Water ⇌ Allantoin + carbon dioxide | cytoplasm | - | - | -
Purine-Nucleoside Phosphorylase (Deoxyadenosine) | 2-deoxyadenosine + hydrogenphosphate ⇌ 2-Deoxy-D-ribose 1-phosphate + Adenine | cytoplasm | 2.4.2.1 | 411460.6.peg.1141 | -
Purine-Nucleoside Phosphorylase (Deoxyguanosine) | Deoxyguanosine + hydrogenphosphate ⇌ 2-Deoxy-D-ribose 1-phosphate + Guanine | cytoplasm | 2.4.2.1, 2.4.2.4 | 411460.6.peg.1141 | -
Purine-Nucleoside Phosphorylase (Deoxyinosine) | Deoxyinosine + hydrogenphosphate ⇌ 2-Deoxy-D-ribose 1-phosphate + Hypoxanthine | cytoplasm | 2.4.2.1, 2.4.2.4 | 411460.6.peg.1141 | -
Purine-Nucleoside Phosphorylase (Inosine) | Inosine + hydrogenphosphate ⇌ Hypoxanthine + alpha-D-Ribose 1-phosphate | cytoplasm | 2.4.2.1, 2.4.2.15 | 411460.6.peg.1141 | -
Purine-Nucleoside Phosphorylase (Guanosine) | Guanosine + hydrogenphosphate ⇌ Guanine + alpha-D-Ribose 1-phosphate | cytoplasm | 2.4.2.1, 2.4.2.15 | 411460.6.peg.1141 | -
Guanine Deaminase | Guanine + Water + proton → Ammonium + Xanthine | cytoplasm | 3.5.4.3 | 411460.6.peg.488 | -
xanthine phosphoribosyltransferase | 5-Phospho-alpha-D-ribose 1-diphosphate + Xanthine → Diphosphate + Xanthosine 5-phosphate | cytoplasm | 2.4.2.22, 2.4.2.8 | 411460.6.peg.1029 or 411460.6.peg.904 | -

Subsystem: Purine catabolism